Model Exported from COBRA Toolbox (segrelab/Prochlorococcus_Model): Carotenoid biosynthesis
Organism: Prochlorococcus marinus subsp. pastoris str. CCMP1986
21 reactions and 8 genes.

reaction | equation | compartment | EC | gene rule | PMID
geranylgeranyl-diphosphate:geranylgeranyl-diphosphate geranylgeranyltransferase | 2 Geranylgeranyl diphosphate → Diphosphate + Prephytoene diphosphate | cytoplasm | - | COBRAProtein46 [PMM0143] and COBRAProtein244 [PMM0618] | -
prephytoene diphosphate:geranylgeranyl-diphosphate geranylgeranyltransferase | Prephytoene diphosphate → Diphosphate + 15-cis-Phytoene | cytoplasm | - | COBRAProtein46 [PMM0143] | -
15-cis-phytoene:plastoquinone oxidoreductase | Plastoquinone + 15-cis-Phytoene ⇌ all-trans-Phytofluene + Plastoquinol | cytoplasm | - | COBRAProtein47 [PMM0144] | -
15-cis-phytoene:acceptor oxidoreductase | Plastoquinone + all-trans-Phytofluene ⇌ all-trans-zeta-Carotene + Plastoquinol | cytoplasm | - | COBRAProtein47 [PMM0144] | -
zeta-Carotene, hydrogen-donor:oxygen oxidoreductase | Oxygen + all-trans-zeta-Carotene + Plastoquinol ⇌ 2 H2O + Plastoquinone + all-trans-Neurosporene | cytoplasm | - | COBRAProtein36 [PMM0115] | -
15-cis-phytoene:plastoquinone oxidoreductase | Plastoquinone + 15-cis-Phytoene → Plastoquinol + 15_9-dicis-Phytofluene | cytoplasm | - | COBRAProtein47 [PMM0144] and COBRAProtein140 [PMM0339] | -
15,9'-dicis-phytofluene:plastoquinone oxidoreductase | Plastoquinone + 15_9-dicis-Phytofluene → Plastoquinol + 9 15 9-tricis-zeta-Carotene | cytoplasm | - | COBRAProtein47 [PMM0144] and COBRAProtein140 [PMM0339] | -
9,15,9'-tricis-zeta-carotene cis-trans-isomerase | 9 15 9-tricis-zeta-Carotene → 9_9-dicis-zeta-Carotene | cytoplasm | - | - | -
9,9'-dicis-zeta-carotene:quinone oxidoreductase | Plastoquinone + 9_9-dicis-zeta-Carotene → Plastoquinol + 7,9,9'-tricis-Neurosporene; | cytoplasm | - | COBRAProtein36 [PMM0115] | -
7,9,9'-tricis-neurosporene:quinone oxidoreductase | Plastoquinone + 7,9,9'-tricis-Neurosporene; → 7 9 7 9-tetracis-Lycopene + Plastoquinol | cytoplasm | - | COBRAProtein36 [PMM0115] | -
7,9,7,9-tetracis-lycopene cis-trans-isomerase | 7 9 7 9-tetracis-Lycopene ⇌ Lycopene | cytoplasm | - | COBRAProtein387 [PMM1115] | -
carotenoid beta-end group lyase | Lycopene → gamma-Carotene | cytoplasm | - | COBRAProtein371 [PMM1064] | -
carotenoid beta-end group lyase | gamma-Carotene → beta-Carotene | cytoplasm | - | COBRAProtein371 [PMM1064] | -
beta-carotene,NADH:oxygen 3-oxidoreductase | NADH + Oxygen + H+ + beta-Carotene ⇌ H2O + NAD+ + beta-Cryptoxanthin | cytoplasm | - | - | -
beta-carotene hydroxylase | NADH + Oxygen + H+ + beta-Cryptoxanthin ⇌ H2O + NAD+ + Zeaxanthin | cytoplasm | - | - | -
lycopene epsilon cyclase | Lycopene ⇌ delta-Carotene | cytoplasm | - | COBRAProtein249 [PMM0633] | -
carotenoid beta-end group lyase (decyclizing) | delta-Carotene ⇌ alpha-Carotene | cytoplasm | - | COBRAProtein371 [PMM1064] | -
carotenoid psi-end group lyase (decyclizing) | delta-Carotene ⇌ epsilon-Carotene | cytoplasm | - | COBRAProtein249 [PMM0633] | -
Neurosporene, hydrogen-donor:oxygen oxidoreductase | Oxygen + all-trans-Neurosporene + Plastoquinol → 2 H2O + Plastoquinone + Lycopene | cytoplasm | - | COBRAProtein36 [PMM0115] | -
carotenoid beta-end group lyase (decyclizing) | all-trans-Neurosporene → beta-Zeacarotene | cytoplasm | - | COBRAProtein371 [PMM1064] | -
lycopene beta cyclase | beta-Zeacarotene → 7,8-Dihydro-beta-carotene | cytoplasm | - | COBRAProtein371 [PMM1064] | -